A KEGG organism pathway
Organism: Lactococcus lactis subsp. lactis IO-1 (Prokaryotes > Bacteria > Bacilli > Lactococcus)
Genes are placed on KEGG's reference pathway by orthology. The organism may not use every step.

## Genes
racD (lilo_2194): aspartate racemase [K01779; EC 5.1.1.13]

Name of this pathway: Nonribosomal peptide structures - Lactococcus lactis subsp. lactis IO-1
KEGG pathway lls01054
Class: Metabolism > Metabolism of terpenoids and polyketides
